One subsystem of Microcystis_aeruginosa_PCC_9808_net_KBase_model (jackmeersman/ComputationalBiologyResearch), a genome-scale metabolic model of Microcystis aeruginosa PCC 9808: 7 reactions and 5 genes.
The model file names no subsystems; reactions are grouped by the subsystem or pathway that their identifiers have in BiGG, VMH, KEGG or MetaCyc, so a group may be only a fragment of its pathway.

- ATP + L-Lysine + UDP-N-acetylmuramoyl-L-alanyl-D-glutamate <=> ADP + Phosphate + H+ + UDP-N-acetylmuramoyl-L-alanyl-D-glutamyl-L-lysine in the cytosol_0. UDP N acetylmuramoyl L alanyl D glutamate L lysine gamma ligase ADP forming (EC 6.3.2.7), encoded by kb|g.24955.CDS.2645.
- H2O + Bactoprenyl diphosphate => Phosphate + 2 H+ + Undecaprenylphosphate in the cytosol_0. Undecaprenyl-diphosphate phosphohydrolase (EC 3.6.1.27), encoded by kb|g.24955.CDS.5127.
- Undecaprenylphosphate + UDPMurAc(oyl-L-Ala-D-gamma-Glu-L-Lys-D-Ala-D-Ala) <=> UMP + MurAc(oyl-L-Ala-D-gamma-Glu-L-Lys-D-Ala-D-Ala)-diphospho- undecaprenol in the cytosol_0. UDPMurAcoyl L Ala D gamma Glu L Lys D Ala D Ala undecaprenyl phosphate phospho N acetylmuramoyl pentapeptide transferase (EC 2.7.8.13), encoded by kb|g.24955.CDS.3348.
- Undecaprenylphosphate + UDP-N-acetylmuramoyl-L-alanyl-D-glutamyl-6-carboxy-L-lysyl-D-alanyl- D-alanine <=> UMP + Undecaprenyl-diphospho-N-acetylmuramoyl-L-alanyl-D-glutamyl-meso-2-6-diaminopimeloyl-D-alanyl-D-alanine in the cytosol_0. UDP N acetylmuramoyl L alanyl gamma D glutamyl meso 2 6 diaminopimeloyl D alanyl D alanine undecaprenyl phosphate phospho N acetylmuramoyl pentapeptide transferase (EC 2.7.8.13), encoded by kb|g.24955.CDS.3348.
- UDP-N-acetylglucosamine + Undecaprenyl-diphospho-N-acetylmuramoyl-L-alanyl-D-glutamyl-meso-2-6-diaminopimeloyl-D-alanyl-D-alanine <=> UDP + Undecaprenyl-diphospho-N-acetylmuramoyl--N-acetylglucosamine-L-ala-D-glu-meso-2-6-diaminopimeloyl-D-ala-D-ala in the cytosol_0. UDP N acetyl D glucosamine undecaprenyl diphospho N acetylmuramoyl L alanyl gamma D glutamyl meso 2 6 diaminopimeloyl D alanyl D alanine 4 beta N acetylglucosaminlytransferase (EC 2.4.1.227), encoded by kb|g.24955.CDS.2064.
- UDP-N-acetylglucosamine + MurAc(oyl-L-Ala-D-gamma-Glu-L-Lys-D-Ala-D-Ala)-diphospho- undecaprenol <=> UDP + Undecaprenyl-diphospho-N-acetylmuramoyl-(N-acetylglucosamine)-L-alanyl-gamma-D-glutamyl-L-lysyl-D-alanyl-D-alanine in the cytosol_0. UDP N acetyl D glucosamine N acetyl alpha D muramyloyl L Ala gamma D Glu L Lys D Ala D Ala diphosphoundecaprenol 4 beta N acetylglucosaminlytransferase (EC 2.4.1.227), encoded by kb|g.24955.CDS.2064.
- ATP + NH3 + Undecaprenyl-diphospho-N-acetylmuramoyl-(N-acetylglucosamine)-L-alanyl-gamma-D-glutamyl-L-lysyl-D-alanyl-D-alanine => ADP + Phosphate + H+ + Undecaprenyl-diphospho-N-acetylmuramoyl-(N-acetylglucosamine)-L-alanyl-D-isoglutaminyl-L-lysyl-D-alanyl-D-alanine in the cytosol_0. Undecaprenyl diphospho N acetylmuramoyl N acetylglucosamine L alanyl gamma D glutamyl L lysyl D alanyl D alanine ammonia ligase ADP forming (EC 6.3.5.-), encoded by kb|g.24955.CDS.632.

Subsystem: Peptidoglycan biosynthesis